Arginine and proline metabolism in Variovorax paradoxus NBRC 15149
Subsystem of AGORA2 Variovorax paradoxus NBRC 15149, a genome-scale metabolic model of Variovorax paradoxus NBRC 15149, version 2.01. It holds 28 reactions and 51 genes.

1. 5-deoxyadenosine nuclosidase (5DOAN)
   5-Deoxyadenosine + H2O -> 5-deoxyribose + Adenine  (cytosol)

2. Trans-aconitate methyltransferase (ACONMT), EC 2.1.1.144
   trans-Aconitate + S-Adenosyl-L-methionine -> E-3-carboxy-2-pentenedioate 6-methyl ester + S-Adenosyl-L-homocysteine  (cytosol)
   Genes: VPA02S_RS05695

3. acetylornithine transaminase (ACOTA), EC 2.6.1.11
   N(2)-acetyl-L-ornithine + 2-Oxoglutarate <-> 2-acetamido-5-oxopentanoate + L-glutamate  (cytosol)
   Genes: VPA02S_RS05600

4. glutamate 5-kinase (GLU5K), EC 2.7.2.11
   ATP + L-glutamate -> ADP + L-Glutamate 5-phosphate  (cytosol)
   Genes: VPA02S_RS22210

5. Glutamate-5-semialdehyde dehydrogenase, reversible (G5SDr), EC 1.2.1.41
   L-Glutamate 5-phosphate + H+ + NADPH <-> L-Glutamate 5-semialdehyde + NADP+ + phosphate  (cytosol)
   Genes: VPA02S_RS10170

6. ornithine transacetylase (ORNTAC), EC 2.3.1.35
   N(2)-acetyl-L-ornithine + L-glutamate <-> N-acetyl-L-glutamate(2-) + Ornithine  (cytosol)
   Genes: VPA02S_RS22125

7. acetylglutamate kinase (ACGK), EC 2.7.2.8
   N-acetyl-L-glutamate(2-) + ATP -> N-acetyl-L-gamma-glutamyl phosphate(3-) + ADP  (cytosol)
   Genes: VPA02S_RS08905

8. ornithine cyclodeaminase (ORNCD), EC 4.3.1.12
   Ornithine -> Ammonium + L-proline  (cytosol)
   Genes: VPA02S_RS21170 or VPA02S_RS15575 or VPA02S_RS31020

9. L-ProlineNADP+ 5-oxidoreductase (P5CRyr), EC 1.5.1.2
   NADP+ + L-proline <-> 1-Pyrroline-5-carboxylate + 2 H+ + NADPH  (cytosol)
   Genes: VPA02S_RS13455 or VPA02S_RS01805

10. L-Proline,2-oxoglutarate:oxygen oxidoreductase (4-hydroxylating) (PAOOX), EC 1.14.11.2
   2-Oxoglutarate + O2 + L-proline -> trans-4-hydroxy-L-proline + CO2 + Succinate  (cytosol)
   Genes: VPA02S_RS06350 or VPA02S_RS25325

11. trans-4-Hydroxy-L-proline 2-epimerase (4HPROI), EC 5.1.1.8
   trans-4-hydroxy-L-proline <-> cis-4-Hydroxy-D-proline  (cytosol)
   Genes: VPA02S_RS12685

12. cis-4-Hydroxy-D-proline:oxygen oxidoreductase (deaminating) (4HPROOX), EC 1.4.3.3
   cis-4-Hydroxy-D-proline + O2 -> 1-Pyrroline-4-hydroxy-2-carboxylate + Hydrogen peroxide + H+  (cytosol)
   Genes: VPA02S_RS12690

13. 1-Pyrroline-4-hydroxy-2-carboxylate aminohydrolase (decyclizing) (1P4H2CBXLAH), EC 3.5.4.22
   1-Pyrroline-4-hydroxy-2-carboxylate + H2O + H+ <-> 2,5-Dioxopentanoate + Ammonium  (cytosol)
   Genes: VPA02S_RS12675

14. Proline dehydrogenase (trans-4-Hydroxy-L-proline) (PROD3), EC 1.5.99.8
   trans-4-hydroxy-L-proline + FAD <-> L-1-Pyrroline-3-hydroxy-5-carboxylate + FADH2 + H+  (cytosol)
   Genes: VPA02S_RS14715 or VPA02S_RS01800

15. L-ProlineNAD+ 5-Oxidoreductase (PRO1x), EC 1.5.1.2, 1.5.99.8
   NAD+ + L-proline -> 1-Pyrroline-5-carboxylate + 2 H+ + NADH  (cytosol)
   Genes: VPA02S_RS01805 or VPA02S_RS13455

16. Proline Dehydrogenase (PROD2), EC 1.5.-.-, 1.5.99.8
   FAD + L-proline -> 1-Pyrroline-5-carboxylate + FADH2 + H+  (cytosol)
   Genes: VPA02S_RS14715 or VPA02S_RS01800

17. Adenosylmethionine Decarboxylase (ADMDC), EC 4.1.1.50
   S-Adenosyl-L-methionine + H+ -> S-Adenosylmethioninamine + CO2  (cytosol)
   Genes: VPA02S_RS12480

18. allophanate hydrolase (ALPHNH), EC 3.5.1.54
   Allophanate + H2O + 3 H+ -> 2 CO2 + 2 Ammonium  (cytosol)
   Genes: VPA02S_RS10965 or ((VPA02S_RS20245 or VPA02S_RS21455) and (VPA02S_RS21450 or VPA02S_RS20240))

19. amidase (AMID), EC 3.5.1.4
   4-Guanidinobutanamide + H2O -> 4-Guanidinobutanoate + Ammonium  (cytosol)
   Genes: VPA02S_RS11600

20. amidase (AMID2), EC 3.5.1.4
   H2O + 2-Phenylacetamide -> Ammonium + phenylacetate  (cytosol)
   Genes: VPA02S_RS11600

21. amidase (AMID4), EC 3.5.1.4
   Acetamide + H2O -> Acetate + Ammonium  (cytosol)
   Genes: VPA02S_RS11600

22. amidase (AMID5), EC 3.5.1.4
   Acrylamide + H2O -> acrylate + Ammonium  (cytosol)
   Genes: VPA02S_RS11600

23. arginine decarboxylase (ARGDC), EC 4.1.1.19
   L-arginine + H+ -> agmatinium(2+) + CO2  (cytosol)
   Genes: VPA02S_RS29465

24. L-Erythro-4-Hydroxyglutamate:2-Oxoglutarate Aminotransferase (EHGLAT), EC 2.6.1.1
   2-Oxoglutarate + erythro-4-hydroxy-L-glutamate(1-) -> 4-hydroxy-2-oxoglutarate(2-) + L-glutamate  (cytosol)
   Genes: VPA02S_RS10730 or VPA02S_RS25680 or VPA02S_RS24075 or VPA02S_RS17515 or VPA02S_RS27700 or VPA02S_RS29535 or VPA02S_RS07945 or VPA02S_RS09015 or VPA02S_RS03335 or VPA02S_RS09480 or VPA02S_RS30390 or VPA02S_RS06170 or VPA02S_RS20220 or VPA02S_RS24025

25. 2-dehydro-3-deoxy-phosphogluconate aldolase (DDPGA), EC 4.1.2.14
   4-hydroxy-2-oxoglutarate(2-) <-> glyoxylate + Pyruvate  (cytosol)
   Genes: VPA02S_RS24735 and VPA02S_RS24735

26. methylthioadenosine nucleosidase (MTAN), EC 3.2.2.16
   5-Methylthioadenosine + H2O -> 5-Methylthio-D-ribose + Adenine  (cytosol)
   Genes: (VPA02S_RS10295 or VPA02S_RS29780) and (VPA02S_RS29780 or VPA02S_RS10295)

27. Succinylglutamate desuccinylase (SGDS), EC 3.5.1.96
   H2O + N2-Succinyl-L-glutamate -> L-glutamate + Succinate  (cytosol)
   Genes: VPA02S_RS09805

28. urease (UREA), EC 3.5.1.5
   H2O + 2 H+ + Urea -> CO2 + 2 Ammonium  (cytosol)
   Genes: (VPA02S_RS22080 and VPA02S_RS22070 and VPA02S_RS22065) or (VPA02S_RS22045 and VPA02S_RS22050 and VPA02S_RS22040 and VPA02S_RS23440)

Genes: VPA02S_RS12675, VPA02S_RS12685, VPA02S_RS12690, VPA02S_RS08905, VPA02S_RS05695, VPA02S_RS05600, VPA02S_RS12480, VPA02S_RS10965, VPA02S_RS20245, VPA02S_RS21455, VPA02S_RS21450, VPA02S_RS20240, VPA02S_RS11600, VPA02S_RS29465, VPA02S_RS24735, VPA02S_RS10730, VPA02S_RS25680, VPA02S_RS24075, VPA02S_RS17515, VPA02S_RS27700, VPA02S_RS29535, VPA02S_RS07945, VPA02S_RS09015, VPA02S_RS03335, VPA02S_RS09480, VPA02S_RS30390, VPA02S_RS06170, VPA02S_RS20220, VPA02S_RS24025, VPA02S_RS10170, VPA02S_RS22210, VPA02S_RS10295, VPA02S_RS29780, VPA02S_RS21170, VPA02S_RS15575, VPA02S_RS31020, VPA02S_RS22125, VPA02S_RS13455, VPA02S_RS01805, VPA02S_RS06350, VPA02S_RS25325, VPA02S_RS14715, VPA02S_RS01800, VPA02S_RS09805, VPA02S_RS22080, VPA02S_RS22070, VPA02S_RS22065, VPA02S_RS22045, VPA02S_RS22050, VPA02S_RS22040, VPA02S_RS23440